AGORA2 Staphylococcus aureus subsp aureus MSSA476: Alanine and aspartate metabolism
Organism: Staphylococcus aureus subsp aureus MSSA476
8 reactions and 8 genes.

1. L-alanine dehydrogenase (ALAD_L), EC 1.4.1.1
   L-alanine + Water + Nicotinamide adenine dinucleotide => proton + Nicotinamide adenine dinucleotide - reduced + Ammonium + Pyruvate  (cytosol)
   Genes: 282459.5.1437.peg or 282459.5.1699.peg

2. Alanine Racemase (ALAR), EC 5.1.1.1
   L-alanine <=> D-alanine  (cytosol)
   Genes: 282459.5.2056.peg

3. D-alanine--D-alanine ligase (EC 6.3.2.4) (ALAALA)
   2 D-alanine + ATP => ADP + D-Alanyl-D-alanine + proton + hydrogenphosphate  (cytosol)

4. Argininosuccinate Lyase (ARGSL), EC 4.3.2.1
   N(omega)-(L-Arginino)succinate <=> L-arginine + Fumarate  (cytosol)
   Genes: 282459.5.1908_25.peg or 282459.5.866_26.peg

5. Argininosuccinate Synthase (ARGSS), EC 6.3.4.5
   L-aspartate + ATP + L-citrulline => AMP + N(omega)-(L-Arginino)succinate + proton + Diphosphate  (cytosol)
   Genes: 282459.5.867_23.peg

6. Asparagine Synthase (Glutamine-Hydrolysing) (ASNS1), EC 6.3.5.4
   L-aspartate + ATP + L-glutamine + Water => AMP + L-asparagine + L-glutamate + proton + Diphosphate  (cytosol)

7. L-Asparagine Amidohydrolase / Cyanoamino Acid Metabolism / Nitrogen Metabolism Ec:3.5.1.1 Ec:3.5.1.38 (r0127)
   L-asparagine + Water => L-aspartate + Ammonium  (cytosol)
   Genes: 282459.5.1478_15.peg

8. Aspartate Transaminase (ASPTA), EC 2.6.1.1
   2-Oxoglutarate + L-aspartate <=> L-glutamate + Oxaloacetate  (cytosol)
   Genes: 282459.5.1938.peg